Path2Models BMID000000142474: One carbon pool by folate
Organism: Helicobacter pylori (strain Sat464)
9 reactions and 5 genes.
The model assigns no subsystems; reactions are grouped by the KEGG pathway of their KEGG reaction, so a group may be only a fragment of its pathway. Arrows are two-way because the pipeline did not curate directions.

- H(+) + (6R)-5,10-methylenetetrahydrofolate + dUMP + NADPH <=> dTMP + NADP(+) + (6S)-5,6,7,8-tetrahydrofolate in the intracellular. 5,10-methylenetetrahydrofolate,NADPH:dUMP C-methyltransferase (EC 2.1.1.148), encoded by HPSAT_07370. KEGG R06613.
- (6R)-5,10-methylenetetrahydrofolate + NADP(+) <=> (6R)-5,10-methenyltetrahydrofolate + NADPH in the intracellular. 5,10-methylenetetrahydrofolate:NADP+ oxidoreductase (EC 1.5.1.5), encoded by HPSAT_03920. KEGG R01220.
- H2O + (6R)-5,10-methenyltetrahydrofolate <=> H(+) + 10-formyltetrahydrofolate(2-) in the intracellular. 5,10-Methenyltetrahydrofolate 5-hydrolase (decyclizing) (EC 3.5.4.9, 6.3.4.3), encoded by HPSAT_03920. KEGG R01655.
- H2O + 10-formyltetrahydrofolate(2-) <=> H(+) + formate + (6S)-5,6,7,8-tetrahydrofolate in the intracellular. 10-Formyltetrahydrofolate amidohydrolase (EC 3.5.1.10), encoded by HPSAT_06860. KEGG R00944.
- (6R)-5,10-methylenetetrahydrofolate + H2O + glycine <=> L-serine + (6S)-5,6,7,8-tetrahydrofolate in the intracellular. 5,10-Methylenetetrahydrofolate:glycine hydroxymethyltransferase (EC 2.1.2.1), encoded by HPSAT_00900. KEGG R00945.
- (6S)-5,6,7,8-tetrahydrofolate + N-formylmethionyl-tRNA(fMet) <=> 10-formyltetrahydrofolate(2-) + Met-tRNA(Met) in the intracellular. 10-Formyltetrahydrofolate:L-methionyl-tRNA N-formyltransferase (EC 2.1.2.9), encoded by HPSAT_05475. KEGG R03940.
- D-alanine zwitterion + (6R)-5,10-methylenetetrahydrofolate + H2O <=> 2-methylserine zwitterion + (6S)-5,6,7,8-tetrahydrofolate in the intracellular. 5,10-Methylenetetrahydrofolate:D-alanine 2-hydroxymethyltransferase (EC 2.1.2.7), encoded by HPSAT_00900. KEGG R01225.
- NH4(+) + dihydrolipoylprotein + (6R)-5,10-methylenetetrahydrofolate <=> (6S)-5,6,7,8-tetrahydrofolate + S(8)-aminomethyldihydrolipoylprotein in the intracellular. S-aminomethyldihydrolipoylprotein:(6S)-tetrahydrofolate aminomethyltransferase (ammonia-forming) (EC 2.1.2.10), encoded by HPSAT_00900. KEGG R04125.
- (6R)-5,10-methylenetetrahydrofolate + NAD(+) <=> NADH(2-) + (6R)-5,10-methenyltetrahydrofolate in the intracellular. 5,10-methylenetetrahydrofolate:NAD+ oxidoreductase (EC 1.5.1.15, 1.5.1.5), encoded by HPSAT_03920. KEGG R01218.